One subsystem of 2702.327 (emmamglass/Gardnerella_Pangenome), a genome-scale metabolic model of Gardnerella vaginalis: 9 reactions and 6 genes.
The model file names no subsystems; reactions are grouped by the subsystem or pathway that their identifiers have in BiGG, VMH, KEGG or MetaCyc, so a group may be only a fragment of its pathway.
Gene identifiers with a prefix, such as gvg:HMPREF0421_21152, appear to be sequence matches in KEGG and can belong to other species.

- 5-diphosphomevalonate + ATP → Isopentenyldiphosphate + ADP + Phosphate + CO2 in the cytosol. Atp:(R)-5-Diphosphomevalonate Carboxy-Lyase (Adding Atp; Isopentenyl-Diphosphate-Forming) (EC 4.1.1.33), encoded by gvg:HMPREF0421_21152.
- Isopentenyldiphosphate ⇌ DMAPP in the cytosol. Isopentenylpyrophosphate Isomerase (EC 5.3.3.2), encoded by gvg:HMPREF0421_21151.
- Isopentenyldiphosphate + DMAPP → PPi + H+ + Geranyldiphosphate in the cytosol. (2E,6E)-farnesyl diphosphate synthetase (EC 2.5.1.1), encoded by gvg:HMPREF0421_20604.
- Geranyldiphosphate + Isopentenyldiphosphate → Farnesyldiphosphate + PPi + H+ in the cytosol. (2E,6E)-farnesyl diphosphate synthase (EC 2.5.1.10), encoded by gvg:HMPREF0421_20604.
- Isopentenyldiphosphate + Farnesyldiphosphate → Geranylgeranyl diphosphate + PPi + H+ in the cytosol. Trans,Trans-Farnesyl-Diphosphate:Isopentenyl-Diphosphate Farnesyltranstransferase (EC 2.5.1.29), encoded by gvg:HMPREF0421_20604.
- trans,trans,cis-Geranylgeranyl diphosphate + 7 Isopentenyldiphosphate → 7 PPi + 7 H+ + Bactoprenyl diphosphate in the cytosol. Di-Trans,Poly-Cis-Decaprenyl-Diphosphate:Isopentenyl-Diphosphate (EC 2.5.1.31), encoded by gvg:HMPREF0421_20508.
- 1-Hydroxy-2-methyl-2-butenyl 4-diphosphate + NADH + H+ → H2O + NAD + DMAPP in the cytosol. (E)-4-hydroxy-3-methylbut-2-en-1-yl diphosphate reductase (EC 1.17.1.2), encoded by tfr:BR63_04245.
- NADPH + H+ + 1-Hydroxy-2-methyl-2-butenyl 4-diphosphate → H2O + NADP + Isopentenyldiphosphate in the cytosol. (E)-4-hydroxy-3-methylbut-2-en-1-yl diphosphate reductase (EC 1.17.1.2), encoded by tfr:BR63_04245.
- 2 NAD + CoA + Mevalonic acid ⇌ HMG-CoA + 2 NADH + 2 H+ in the cytosol. Hydroxymethylglutaryl-Coa Reductase (EC 1.1.1.88), encoded by gvg:HMPREF0421_21108.

Genes: gvg:HMPREF0421_21151, gvg:HMPREF0421_21152, tfr:BR63_04245, gvg:HMPREF0421_20604, gvg:HMPREF0421_21108, gvg:HMPREF0421_20508

Subsystem: Terpenoid backbone biosynthesis